One subsystem of ectocyc_23_juillet_correct_with_REVERSE (sthiele/pyasp), a genome-scale metabolic model of an organism or community that the file does not name: 3 reactions.
The model file names no subsystems; reactions are grouped by the subsystem or pathway that their identifiers have in BiGG, VMH, KEGG or MetaCyc, so a group may be only a fragment of its pathway.

1. RXN66-303
   H+: H + lanosterol: C30H50O + NADPH: C21H26N7O17P3 + oxygen: O2 <=> 4,4-dimethyl-14alpha-hydroxymethyl-5alpha-cholesta-8,24-dien-3beta-ol: C30H50O2 + NADP+: C21H25N7O17P3 + H2O: H2O  (CCO-CYTOSOL)

2. RXN66-304
   H+: H + 4,4-dimethyl-14alpha-hydroxymethyl-5alpha-cholesta-8,24-dien-3beta-ol: C30H50O2 + NADPH: C21H26N7O17P3 + oxygen: O2 <=> 4,4-dimethyl-14alpha-formyl-5alpha-cholesta-8,24-dien-3beta-ol: C30H48O2 + NADP+: C21H25N7O17P3 + 2 H2O: H2O  (CCO-CYTOSOL)

3. RXN66-305
   4,4-dimethyl-14alpha-formyl-5alpha-cholesta-8,24-dien-3beta-ol: C30H48O2 + NADPH: C21H26N7O17P3 + oxygen: O2 <=> 4,4-dimethyl-5-alpha-cholesta-8,14,24-trien-3-beta-ol: C29H46O + NADP+: C21H25N7O17P3 + H2O: H2O + formate: CHO2  (CCO-CYTOSOL)

Subsystem: cholesterol biosynthesis I